Xylene degradation in an organism or community that the file does not name
Subsystem of S16_minglc_871_04-11-2021 (andreas-wagner-uzh/community-assembly-2022), a genome-scale metabolic model of an organism or community that the file does not name. It holds 3 reactions.
The model file names no subsystems; reactions are grouped by the subsystem or pathway that their identifiers have in BiGG, VMH, KEGG or MetaCyc, so a group may be only a fragment of its pathway.

1. 4-Hydroxy-2-oxohexanoate hydro-lyase (R05864)
   H2O + 2-Hydroxy-cis-hex-2,4-dienoate -> 4-Hydroxy-2-oxohexanoate  (cytosol)

2. 2-Hydroxymuconate semialdehyde (R05353)
   H2O + NAD + 2-Hydroxy-5-methyl-cis,cis-muconic semialdehyde -> NADH + H+ + 2-Hydroxy-5-methyl-cis,cis-muconate  (cytosol)

3. 2-Hydroxy-5-methyl-cis,cis-muconate 2-Oxo-5-methyl-cis-muconate (R05389)
   2-Hydroxy-5-methyl-cis,cis-muconate -> 2-Oxo-5-methyl-cis-muconate  (cytosol)